Metabolic pathways - Actinoplanes sp. OR16 (part 8 of 8)
KEGG pathway acte01100
Organism: Actinoplanes sp. OR16 (Prokaryotes > Bacteria > Actinomycetota > Actinoplanes)
Derived from the reference map by orthology, which does not show that the pathway is active here.
Only part of this genome's gene assignments is listed here.

[Further reactions]
* Nitroalkane <=> Nitrite. Ethylnitronate + Oxygen + Reduced FMN <=> Acetaldehyde + Nitrite + FMN + H2O (R00025, EC 1.13.12.16). Catalysed by nitronate monooxygenase: ACTI_70650.
* L-Asparagine <=> L-Aspartate. ATP + L-Aspartate + L-Glutamine + H2O <=> AMP + Diphosphate + L-Asparagine + L-Glutamate (R00578, EC 6.3.5.4). Catalysed by asparagine synthase (glutamine-hydrolysing): asnB (ACTI_06460), ACTI_47120, ACTI_76670.
* ITP <=> IMP. ITP + H2O <=> IMP + Diphosphate (R00720, EC 3.6.1.66). Catalysed by XTP/dITP diphosphohydrolase: ACTI_30130.
* ITP <=> IDP. ATP + IDP <=> ADP + ITP (R00722, EC 2.7.4.6). Catalysed by nucleoside-diphosphate kinase: ndk.
* Ethanol <=> Acetaldehyde. Ethanol + NADP+ <=> Acetaldehyde + NADPH + H+ (R00746, EC 1.1.1.2). Catalysed by alcohol dehydrogenase (NADP+): ACTI_59940.
* Ethanol <=> Acetaldehyde. Ethanol + NAD+ <=> Acetaldehyde + NADH + H+ (R00754, EC 1.1.1.1). Catalysed by S-(hydroxymethyl)glutathione dehydrogenase / alcohol dehydrogenase: ACTI_13960, ACTI_73810; acetaldehyde dehydrogenase / alcohol dehydrogenase: adhE; alcohol dehydrogenase, propanol-preferring: ACTI_84080.
* D-Sorbitol <=> D-Fructose. D-Sorbitol + NAD+ <=> D-Fructose + NADH + H+ (R00875, EC 1.1.1.14). Catalysed by L-iditol 2-dehydrogenase: ACTI_01180.
* Dolichyl phosphate D-mannose <=> GDP-mannose + Dolichyl phosphate. GDP-mannose + Dolichyl phosphate <=> GDP + Dolichyl phosphate D-mannose (R01009, EC 2.4.1.83). Catalysed by dolichol-phosphate mannosyltransferase: ACTI_40840.
* D-Ribose <=> D-Ribose 5-phosphate. ATP + D-Ribose <=> ADP + D-Ribose 5-phosphate (R01051, EC 2.7.1.15). Catalysed by ribokinase: rbsK_2 (ACTI_11680), rbsK_4 (ACTI_82460).
* Butanal <=> Butanoyl-CoA. Butanal + CoA + NAD+ <=> Butanoyl-CoA + NADH + H+ (R01172, EC 1.2.1.10). Catalysed by acetaldehyde dehydrogenase / alcohol dehydrogenase: adhE; acetaldehyde dehydrogenase: ACTI_45940.
* O-Acetyl-L-homoserine <=> L-Homocysteine. O-Acetyl-L-homoserine + Hydrogen sulfide <=> L-Homocysteine + Acetate (R01287, EC 2.5.1.49). Catalysed by O-acetylhomoserine (thiol)-lyase: ACTI_60220.
* D-Xylose <=> D-Xylulose (R01432, EC 5.3.1.5). Catalysed by xylose isomerase: xylA.
* Cob(I)alamin <=> Cobamide coenzyme. ATP + Cob(I)alamin <=> Triphosphate + Cobamide coenzyme (R01492, EC 2.5.1.17). Catalysed by cob(I)alamin adenosyltransferase: ACTI_12020; cob(I)alamin adenosyltransferase: cobO.
* Deoxycytidine <=> dCMP. dCMP + H2O <=> Deoxycytidine + Orthophosphate (R01664, EC 3.1.3.5). Catalysed by 5'-nucleotidase: ACTI_27900; 5'-nucleotidase: ACTI_38310; 5'/3'-nucleotidase: surE.
* Pyridoxal <=> Pyridoxamine. Pyridoxamine + H2O + Oxygen <=> Pyridoxal + Ammonia + Hydrogen peroxide (R01710, EC 1.4.3.5). Catalysed by pyridoxamine 5'-phosphate oxidase: pdxH.
* Pyridoxal <=> Pyridoxine. Pyridoxine + Oxygen <=> Pyridoxal + Hydrogen peroxide (R01711, EC 1.4.3.5). Catalysed by pyridoxamine 5'-phosphate oxidase: pdxH.
* (R)-S-Lactoylglutathione <=> (R)-Lactate. (R)-S-Lactoylglutathione + H2O <=> Glutathione + (R)-Lactate (R01736, EC 3.1.2.6). Catalysed by hydroxyacylglutathione hydrolase: ACTI_02960.
* O-Acetyl-L-homoserine <=> L-Homoserine. Acetyl-CoA + L-Homoserine <=> CoA + O-Acetyl-L-homoserine (R01776, EC 2.3.1.31). Catalysed by homoserine O-acetyltransferase/O-succinyltransferase: metX.
* Quinate <=> 3-Dehydroquinate. Quinate + NAD+ <=> 3-Dehydroquinate + NADH + H+ (R01872, EC 1.1.1.24). Catalysed by quinate/shikimate dehydrogenase (NAD+): aroE_2, aroE_3.
* O-Acetyl-L-homoserine <=> L-Homocysteine. O-Acetyl-L-homoserine + Thiosulfate + Thioredoxin + H+ <=> L-Homocysteine + Sulfite + Thioredoxin disulfide + Acetate (R02026). Catalysed by cystathionine gamma-synthase: ACTI_28780; O-acetylhomoserine (thiol)-lyase: ACTI_60220.
* Imidazole-4-acetaldehyde <=> Imidazole-4-acetate. Imidazole-4-acetaldehyde + NAD+ + H2O <=> Imidazole-4-acetate + NADH + H+ (R04065, EC 1.2.1.3). Catalysed by aldehyde dehydrogenase (NAD+): ACTI_14680, ACTI_41620.
* Nicotinamide-beta-riboside <=> Nicotinamide. Nicotinamide-beta-riboside + Orthophosphate <=> Nicotinamide + alpha-D-Ribose 1-phosphate (R02294, EC 2.4.2.1). Catalysed by purine-nucleoside phosphorylase: deoD.
* Nicotinamide-beta-riboside <=> Nicotinamide D-ribonucleotide. Nicotinamide D-ribonucleotide + H2O <=> Nicotinamide-beta-riboside + Orthophosphate (R02323, EC 3.1.3.5). Catalysed by 5'-nucleotidase: ACTI_27900; 5'-nucleotidase: ACTI_38310; 5'/3'-nucleotidase: surE.
* Nicotinamide D-ribonucleotide <=> NAD+. NAD+ + H2O <=> AMP + Nicotinamide D-ribonucleotide (R00103, EC 3.6.1.22). Catalysed by NAD+ diphosphatase: ACTI_13460.
* Nicotinamide D-ribonucleotide <=> NAD+. ATP + Nicotinamide D-ribonucleotide <=> Diphosphate + NAD+ (R00137, EC 2.7.7.18). Catalysed by nicotinate-nucleotide adenylyltransferase: nadD.
* Nicotinamide D-ribonucleotide <=> Nicotinate D-ribonucleotide. Nicotinamide D-ribonucleotide + H2O <=> Nicotinate D-ribonucleotide + Ammonia (R02322, EC 3.5.1.42). Catalysed by nicotinamide-nucleotide amidase: ACTI_09560.
* L-Rhamnose <=> L-Rhamnulose (R02437, EC 5.3.1.14). Catalysed by L-rhamnose isomerase / sugar isomerase: ACTI_56060, rhaA (ACTI_57780).
* L-Rhamnulose <=> L-Rhamnulose 1-phosphate. ATP + L-Rhamnulose <=> ADP + L-Rhamnulose 1-phosphate (R03014, EC 2.7.1.5). Catalysed by rhamnulokinase: ACTI_54330.
* Deoxyuridine <=> dUMP. ATP + Deoxyuridine <=> ADP + dUMP (R02099, EC 2.7.1.21). Catalysed by thymidine kinase: tdk_1, tdk_2.
* Deoxyuridine <=> dUMP. dUMP + H2O <=> Deoxyuridine + Orthophosphate (R02102, EC 3.1.3.5). Catalysed by 5'-nucleotidase: ACTI_27900; 5'-nucleotidase: ACTI_38310; 5'/3'-nucleotidase: surE.
* Deoxyuridine <=> Uracil. Deoxyuridine + Orthophosphate <=> Uracil + 2-Deoxy-D-ribose 1-phosphate (R02484, EC 2.4.2.4, 2.4.2.1). Catalysed by thymidine phosphorylase: deoA; purine-nucleoside phosphorylase: deoD.
* Mannitol <=> D-Mannitol 1-phosphate. Protein N(pi)-phospho-L-histidine + Mannitol <=> Protein histidine + D-Mannitol 1-phosphate (R02704, EC 2.7.1.197). Catalysed by mannitol PTS system EIIA component: ACTI_01190; mannitol PTS system EIICBA or EIICB component: ACTI_01210.
* beta-D-Fructose 6-phosphate <=> alpha-D-Glucose 6-phosphate. alpha-D-Glucose 6-phosphate <=> beta-D-Fructose 6-phosphate (R02740, EC 5.3.1.9). Catalysed by glucose-6-phosphate isomerase: pgi.
* 2-Deoxy-D-ribose 5-phosphate <=> D-Glyceraldehyde 3-phosphate. 2-Deoxy-D-ribose 5-phosphate <=> D-Glyceraldehyde 3-phosphate + Acetaldehyde (R01066, EC 4.1.2.4). Catalysed by deoxyribose-phosphate aldolase: ACTI_14670, deoC (ACTI_25800).
* 2-Deoxy-D-ribose 5-phosphate <=> Deoxyribose. 2-Deoxy-D-ribose 5-phosphate + ADP <=> Deoxyribose + ATP (R02750, EC 2.7.1.15). Catalysed by ribokinase: rbsK_2, rbsK_4.
* 3-Oxoacyl-[acyl-carrier protein] <=> (3R)-3-Hydroxyacyl-[acyl-carrier protein]. (3R)-3-Hydroxyacyl-[acyl-carrier protein] + NADP+ <=> 3-Oxoacyl-[acyl-carrier protein] + NADPH + H+ (R02767, EC 1.1.1.100). Catalysed by 3-oxoacyl-[acyl-carrier protein] reductase: fabG_1, ACTI_08030, ACTI_12600, ACTI_15600, fabG_3, ACTI_37650, ACTI_52430, ACTI_55710, ACTI_66320, fabG_8.
* UDP-N-acetylmuramoyl-L-alanyl-gamma-D-glutamyl-L-lysine <=> UDPMurNAc(oyl-L-Ala-D-gamma-Glu-L-Lys-D-Ala-D-Ala). ATP + UDP-N-acetylmuramoyl-L-alanyl-gamma-D-glutamyl-L-lysine + D-Alanyl-D-alanine <=> ADP + Orthophosphate + UDPMurNAc(oyl-L-Ala-D-gamma-Glu-L-Lys-D-Ala-D-Ala) (R04573, EC 6.3.2.10). Catalysed by UDP-N-acetylmuramoyl-tripeptide--D-alanyl-D-alanine ligase: murF.
* UDPMurNAc(oyl-L-Ala-D-gamma-Glu-L-Lys-D-Ala-D-Ala) <=> MurAc(oyl-L-Ala-D-gamma-Glu-L-Lys-D-Ala-D-Ala)-diphospho-undecaprenol. UDPMurNAc(oyl-L-Ala-D-gamma-Glu-L-Lys-D-Ala-D-Ala) + di-trans,poly-cis-Undecaprenyl phosphate <=> UMP + MurAc(oyl-L-Ala-D-gamma-Glu-L-Lys-D-Ala-D-Ala)-diphospho-undecaprenol (R05629, EC 2.7.8.13). Catalysed by phospho-N-acetylmuramoyl-pentapeptide-transferase: mraY_1, mraY_2.
* MurAc(oyl-L-Ala-D-gamma-Glu-L-Lys-D-Ala-D-Ala)-diphospho-undecaprenol <=> Undecaprenyl-diphospho-N-acetylmuramoyl-(N-acetylglucosamine)-L-alanyl-gamma-D-glutamyl-L-lysyl-D-alanyl-D-alanine. MurAc(oyl-L-Ala-D-gamma-Glu-L-Lys-D-Ala-D-Ala)-diphospho-undecaprenol + UDP-N-acetyl-alpha-D-glucosamine <=> Undecaprenyl-diphospho-N-acetylmuramoyl-(N-acetylglucosamine)-L-alanyl-gamma-D-glutamyl-L-lysyl-D-alanyl-D-alanine + UDP (R05662, EC 2.4.1.227). Catalysed by UDP-N-acetylglucosamine--N-acetylmuramyl-(pentapeptide) pyrophosphoryl-undecaprenol N-acetylglucosamine transferase: murG.
* Undecaprenyl-diphospho-N-acetylmuramoyl-(N-acetylglucosamine)-L-alanyl-gamma-D-glutamyl-L-lysyl-D-alanyl-D-alanine <=> Undecaprenyl-diphospho-N-acetylmuramoyl-(N-acetylglucosamine)-L-alanyl-D-isoglutaminyl-L-lysyl-D-alanyl-D-alanine. ATP + Undecaprenyl-diphospho-N-acetylmuramoyl-(N-acetylglucosamine)-L-alanyl-gamma-D-glutamyl-L-lysyl-D-alanyl-D-alanine + Ammonia <=> ADP + Orthophosphate + Undecaprenyl-diphospho-N-acetylmuramoyl-(N-acetylglucosamine)-L-alanyl-D-isoglutaminyl-L-lysyl-D-alanyl-D-alanine (R05030, EC 6.3.5.13). Catalysed by lipid II isoglutaminyl synthase (glutamine-hydrolysing): ACTI_36220; lipid II isoglutaminyl synthase (glutamine-hydrolysing): ACTI_36230.
* XTP <=> Xanthosine 5'-phosphate. XTP + H2O <=> Xanthosine 5'-phosphate + Diphosphate (R02720, EC 3.6.1.66). Catalysed by XTP/dITP diphosphohydrolase: ACTI_30130.
* Pantetheine <=> Pantetheine 4'-phosphate. ATP + Pantetheine <=> ADP + Pantetheine 4'-phosphate (R02971, EC 2.7.1.33). Catalysed by type III pantothenate kinase: coaX.
* UDP-N-acetylmuramoyl-L-alanine <=> UDP-N-acetylmuramate. ATP + UDP-N-acetylmuramate + L-Alanine <=> ADP + Orthophosphate + UDP-N-acetylmuramoyl-L-alanine (R03193, EC 6.3.2.8). Catalysed by UDP-N-acetylmuramate--alanine ligase: murC_1 (ACTI_31530), murC_2 (ACTI_36340).
* O-Acetyl-L-homoserine <=> L-Cystathionine. O-Acetyl-L-homoserine + L-Cysteine <=> L-Cystathionine + Acetate (R03217, EC 2.5.1.48). Catalysed by cystathionine gamma-synthase: ACTI_28780.
* 4-Trimethylammoniobutanal <=> 4-Trimethylammoniobutanoate. 4-Trimethylammoniobutanal + NAD+ + H2O <=> 4-Trimethylammoniobutanoate + NADH + H+ (R03283, EC 1.2.1.3). Catalysed by aldehyde dehydrogenase (NAD+): ACTI_14680, ACTI_41620.
* 2-Carboxy-2,5-dihydro-5-oxofuran-2-acetate <=> 3-Carboxy-cis,cis-muconate (R03307, EC 5.5.1.2). Catalysed by 3-carboxy-cis,cis-muconate cycloisomerase: pcaB (ACTI_55170).
* 3-Carboxy-cis,cis-muconate <=> 3,4-Dihydroxybenzoate. 3,4-Dihydroxybenzoate + Oxygen <=> 3-Carboxy-cis,cis-muconate (R01631, EC 1.13.11.3). Catalysed by protocatechuate 3,4-dioxygenase, alpha subunit: pcaG (ACTI_55160); protocatechuate 3,4-dioxygenase, beta subunit: pcaH (ACTI_55150).
* 3-(2,3-Dihydroxyphenyl)propanoate <=> 2-Hydroxy-6-oxonona-2,4-diene-1,9-dioate. 3-(2,3-Dihydroxyphenyl)propanoate + Oxygen <=> 2-Hydroxy-6-oxonona-2,4-diene-1,9-dioate (R04376, EC 1.13.11.16). Catalysed by 2,3-dihydroxyphenylpropionate 1,2-dioxygenase: mhpB.
* 2-Carboxy-2,5-dihydro-5-oxofuran-2-acetate <=> 2-Oxo-2,3-dihydrofuran-5-acetate. 2-Carboxy-2,5-dihydro-5-oxofuran-2-acetate <=> 2-Oxo-2,3-dihydrofuran-5-acetate + CO2 (R03470, EC 4.1.1.44). Catalysed by 4-carboxymuconolactone decarboxylase: pcaC (ACTI_74210); 3-oxoadipate enol-lactonase / 4-carboxymuconolactone decarboxylase: ACTI_55180.
* 2',3'-Cyclic AMP <=> 3'-AMP. 2',3'-Cyclic AMP + H2O <=> 3'-AMP (R03537, EC 3.1.4.16). Catalysed by 2',3'-cyclic-nucleotide 2'-phosphodiesterase / 3'-nucleotidase: ACTI_33920.
* 3'-AMP <=> Adenosine. 3'-AMP + H2O <=> Adenosine + Orthophosphate (R01562, EC 3.1.3.6). Catalysed by 2',3'-cyclic-nucleotide 2'-phosphodiesterase / 3'-nucleotidase: ACTI_33920; 5'/3'-nucleotidase: surE.
* 2',3'-Cyclic UMP <=> 3'-UMP. 2',3'-Cyclic UMP + H2O <=> 3'-UMP (R03538, EC 3.1.4.16). Catalysed by 2',3'-cyclic-nucleotide 2'-phosphodiesterase / 3'-nucleotidase: ACTI_33920.
* 3'-UMP <=> Uridine. 3'-UMP + H2O <=> Uridine + Orthophosphate (R01877, EC 3.1.3.6). Catalysed by 2',3'-cyclic-nucleotide 2'-phosphodiesterase / 3'-nucleotidase: ACTI_33920; 5'/3'-nucleotidase: surE.
* Carbamate <=> Carbamoyl phosphate. ATP + Carbamate <=> ADP + Carbamoyl phosphate (R01395, EC 2.7.2.2, 6.3.5.5). Catalysed by carbamate kinase: ACTI_74400; carbamoyl-phosphate synthase large subunit: carB; carbamoyl-phosphate synthase small subunit: carA.
* L-Selenocysteine <=> L-Alanine + Hydrogen selenide. L-Selenocysteine + Reduced acceptor <=> Hydrogen selenide + L-Alanine + Acceptor (R03599, EC 4.4.1.16). Catalysed by cysteine desulfurase / selenocysteine lyase: csd (ACTI_37470), ACTI_40420.
* Hydrogen selenide <=> Selenophosphoric acid. ATP + Hydrogen selenide + H2O <=> AMP + Selenophosphoric acid + Orthophosphate (R03595, EC 2.7.9.3). Catalysed by selenide, water dikinase: selD (ACTI_83750).
* Selenophosphoric acid <=> L-Selenocysteinyl-tRNA(Sec). L-Seryl-tRNA(Sec) + Selenophosphoric acid <=> L-Selenocysteinyl-tRNA(Sec) + Orthophosphate (R08219, EC 2.9.1.1). Catalysed by L-seryl-tRNA(Ser) seleniumtransferase: selA (ACTI_83740).
* 2-Dehydro-3-deoxy-L-fuconate <=> L-Fuconate. L-Fuconate <=> 2-Dehydro-3-deoxy-L-fuconate + H2O (R03688, EC 4.2.1.68). Catalysed by L-fuconate dehydratase: ACTI_73580.
* Aminoacetone <=> Methylglyoxal. Aminoacetone + H2O + Oxygen <=> Methylglyoxal + Ammonia + Hydrogen peroxide (R02529, EC 1.4.3.21). Catalysed by primary-amine oxidase: ACTI_66680.
* Phylloquinone <=> Phylloquinol. Phylloquinone + NADH + H+ <=> Phylloquinol + NAD+ (R03816, EC 1.6.5.2). Catalysed by NAD(P)H dehydrogenase (quinone): wrbA.
* Glutaminyl-tRNA <=> L-Glutamyl-tRNA(Gln). Glutaminyl-tRNA + L-Glutamate + Orthophosphate + ADP <=> L-Glutamyl-tRNA(Gln) + L-Glutamine + ATP + H2O (R03905, EC 6.3.5.7). Catalysed by aspartyl-tRNA(Asn)/glutamyl-tRNA(Gln) amidotransferase subunit A: gatA (ACTI_11500), ACTI_54110; aspartyl-tRNA(Asn)/glutamyl-tRNA(Gln) amidotransferase subunit B: gatB (ACTI_11490); aspartyl-tRNA(Asn)/glutamyl-tRNA(Gln) amidotransferase subunit C: gatC (ACTI_11510).
* 2',3'-Cyclic CMP <=> 3'-CMP. 2',3'-Cyclic CMP + H2O <=> 3'-CMP (R03929, EC 3.1.4.16). Catalysed by 2',3'-cyclic-nucleotide 2'-phosphodiesterase / 3'-nucleotidase: ACTI_33920.
* 3'-CMP <=> Cytidine. 3'-CMP + H2O <=> Cytidine + Orthophosphate (R02370, EC 3.1.3.6). Catalysed by 2',3'-cyclic-nucleotide 2'-phosphodiesterase / 3'-nucleotidase: ACTI_33920; 5'/3'-nucleotidase: surE.
* 3-Hydroxyisovaleryl-CoA <=> 3-Methylcrotonyl-CoA. 3-Hydroxyisovaleryl-CoA <=> 3-Methylcrotonyl-CoA + H2O (R04137, EC 4.2.1.17). Catalysed by enoyl-CoA hydratase: ACTI_11630; 3-hydroxyacyl-CoA dehydrogenase / enoyl-CoA hydratase / 3-hydroxybutyryl-CoA epimerase: ACTI_00670.
* Globoside <=> alpha-D-Galactosyl-(1->4)-beta-D-galactosyl-(1->4)-beta-D-glucosyl-(1<->1)-ceramide. alpha-D-Galactosyl-(1->4)-beta-D-galactosyl-(1->4)-beta-D-glucosyl-(1<->1)-ceramide + N-Acetyl-D-galactosamine <=> Globoside + H2O (R04184, EC 3.2.1.52). Catalysed by hexosaminidase: ACTI_02680, ACTI_18520, ACTI_30870.
* alpha-D-Galactosyl-(1->4)-beta-D-galactosyl-(1->4)-beta-D-glucosyl-(1<->1)-ceramide <=> Lactosylceramide. alpha-D-Galactosyl-(1->4)-beta-D-galactosyl-(1->4)-beta-D-glucosyl-(1<->1)-ceramide + H2O <=> D-Galactose + Lactosylceramide (R03618, EC 3.2.1.22). Catalysed by alpha-galactosidase: galA_1, galA_2, galA_3.
* (2S,3S)-3-Hydroxy-2-methylbutanoyl-CoA <=> 2-Methylacetoacetyl-CoA. (2S,3S)-3-Hydroxy-2-methylbutanoyl-CoA + NAD+ <=> 2-Methylacetoacetyl-CoA + NADH + H+ (R04203, EC 1.1.1.35). Catalysed by 3-hydroxyacyl-CoA dehydrogenase / enoyl-CoA hydratase / 3-hydroxybutyryl-CoA epimerase: ACTI_00670.
* (2S,3S)-3-Hydroxy-2-methylbutanoyl-CoA <=> 2-Methylbut-2-enoyl-CoA. (2S,3S)-3-Hydroxy-2-methylbutanoyl-CoA <=> 2-Methylbut-2-enoyl-CoA + H2O (R04204, EC 4.2.1.17). Catalysed by enoyl-CoA hydratase: ACTI_11630; 3-hydroxyacyl-CoA dehydrogenase / enoyl-CoA hydratase / 3-hydroxybutyryl-CoA epimerase: ACTI_00670.
* 2-Methylbut-2-enoyl-CoA <=> (S)-2-Methylbutanoyl-CoA. (S)-2-Methylbutanoyl-CoA + Acceptor <=> 2-Methylbut-2-enoyl-CoA + Reduced acceptor (R03172, EC 1.3.8.5). Catalysed by short-chain 2-methylacyl-CoA dehydrogenase: ACTI_21640.
* 4-Hydroxyphenylethanol <=> 4-Hydroxyphenylacetaldehyde. 4-Hydroxyphenylethanol + NAD+ <=> 4-Hydroxyphenylacetaldehyde + NADH + H+ (R04304, EC 1.1.1.90). Catalysed by aryl-alcohol dehydrogenase: ACTI_43030.
* 4-Carboxy-4-hydroxy-2-oxoadipate <=> (1E)-4-Oxobut-1-ene-1,2,4-tricarboxylate. 4-Carboxy-4-hydroxy-2-oxoadipate <=> (1E)-4-Oxobut-1-ene-1,2,4-tricarboxylate + H2O (R04478, EC 4.2.1.83). Catalysed by 4-oxalomesaconate hydratase: ACTI_82250.
* N-Acetyl-D-galactosaminyl-(N-acetylneuraminyl)-D-galactosyl-D-glucosylceramide <=> GM3. N-Acetyl-D-galactosaminyl-(N-acetylneuraminyl)-D-galactosyl-D-glucosylceramide + H2O <=> GM3 + N-Acetyl-D-galactosamine (R04586, EC 3.2.1.52). Catalysed by hexosaminidase: ACTI_02680, ACTI_18520, ACTI_30870.
* Cortolone <=> Tetrahydrocortisone. Cortolone + NAD+ <=> Tetrahydrocortisone + NADH + H+ (R04831, EC 1.1.1.53). Catalysed by 3alpha(or 20beta)-hydroxysteroid dehydrogenase: ACTI_41680, fabG_9 (ACTI_83090).
* Cortol <=> Urocortisol. Cortol + NAD+ <=> Urocortisol + NADH + H+ (R04834, EC 1.1.1.53). Catalysed by 3alpha(or 20beta)-hydroxysteroid dehydrogenase: ACTI_41680, fabG_9.
* Pregnanediol <=> Pregnanolone. Pregnanediol + NAD+ <=> Pregnanolone + NADH + H+ (R04847, EC 1.1.1.53). Catalysed by 3alpha(or 20beta)-hydroxysteroid dehydrogenase: ACTI_41680, fabG_9.
* Phenylpropanoate <=> cis-3-(Carboxy-ethyl)-3,5-cyclo-hexadiene-1,2-diol. Phenylpropanoate + Oxygen + NADH + H+ <=> cis-3-(Carboxy-ethyl)-3,5-cyclo-hexadiene-1,2-diol + NAD+ (R06782, EC 1.14.12.19). Catalysed by 3-phenylpropionate/trans-cinnamate dioxygenase ferredoxin reductase component: ACTI_57790; 3-phenylpropionate/trans-cinnamate dioxygenase ferredoxin component: ACTI_37450, hcaC.
* 5-Hydroxyindoleacetaldehyde <=> 5-Hydroxyindoleacetate. 5-Hydroxyindoleacetaldehyde + NAD+ + H2O <=> 5-Hydroxyindoleacetate + H+ + NADH (R04903, EC 1.2.1.3). Catalysed by aldehyde dehydrogenase (NAD+): ACTI_14680, ACTI_41620.
* Se-Methyl-L-selenocysteine <=> Methaneselenol. Se-Methyl-L-selenocysteine + H2O <=> Pyruvate + Ammonia + Methaneselenol (R09366, EC 4.4.1.1). Catalysed by cystathionine gamma-lyase: cysA.
* L-Selenocysteine <=> L-Selenocystathionine. O-Phosphorylhomoserine + L-Selenocysteine <=> L-Selenocystathionine + Orthophosphate (R04944, EC 2.5.1.48). Catalysed by cystathionine gamma-synthase: ACTI_28780.
* L-Selenocystathionine <=> Selenohomocysteine. L-Selenocystathionine + H2O <=> Selenohomocysteine + Ammonia + Pyruvate (R04941, EC 4.4.1.13). Catalysed by cysteine-S-conjugate beta-lyase: ACTI_59700.
* Selenohomocysteine <=> L-Selenomethionine. Selenohomocysteine + 5-Methyltetrahydropteroyltri-L-glutamate <=> L-Selenomethionine + Tetrahydropteroyltri-L-glutamate (R09365, EC 2.1.1.13). Catalysed by 5-methyltetrahydrofolate--homocysteine methyltransferase: metH.
* L-Selenomethionine <=> Methaneselenol. L-Selenomethionine + H2O <=> Methaneselenol + Ammonia + 2-Oxobutanoate (R04770, EC 4.4.1.1). Catalysed by cystathionine gamma-lyase: cysA.
* L-Selenomethionine <=> Selenomethionyl-tRNA(Met). ATP + L-Selenomethionine + tRNA(Met) <=> AMP + Diphosphate + Selenomethionyl-tRNA(Met) (R04773, EC 6.1.1.10). Catalysed by methionyl-tRNA synthetase: metG (ACTI_15160).
* L-Selenocysteine <=> L-Selenocystathionine. O-Succinyl-L-homoserine + L-Selenocysteine <=> L-Selenocystathionine + Succinate (R04946, EC 2.5.1.48). Catalysed by cystathionine gamma-synthase: ACTI_28780.
* GA2 <=> Lactosylceramide. GA2 + H2O <=> Lactosylceramide + N-Acetyl-D-galactosamine (R03492, EC 3.2.1.52). Catalysed by hexosaminidase: ACTI_02680, ACTI_18520, ACTI_30870.
* 2',3'-Cyclic GMP <=> Guanosine 3'-phosphate. 2',3'-Cyclic GMP + H2O <=> Guanosine 3'-phosphate (R05135, EC 3.1.4.16). Catalysed by 2',3'-cyclic-nucleotide 2'-phosphodiesterase / 3'-nucleotidase: ACTI_33920.
* Guanosine 3'-phosphate <=> Guanosine. Guanosine 3'-phosphate + H2O <=> Guanosine + Orthophosphate (R02148, EC 3.1.3.6). Catalysed by 2',3'-cyclic-nucleotide 2'-phosphodiesterase / 3'-nucleotidase: ACTI_33920; 5'/3'-nucleotidase: surE.
* trans-3-Chloroacrylic acid <=> trans-3-Chloroallyl aldehyde. trans-3-Chloroallyl aldehyde + H2O <=> trans-3-Chloroacrylic acid + 2 H+ (R05237, EC 1.2.1.3). Catalysed by aldehyde dehydrogenase (NAD+): ACTI_14680, ACTI_41620.
* trans-3-Chloroallyl aldehyde <=> trans-3-Chloro-2-propene-1-ol. trans-3-Chloro-2-propene-1-ol + NAD+ <=> trans-3-Chloroallyl aldehyde + NADH + H+ (R05233, EC 1.1.1.1). Catalysed by S-(hydroxymethyl)glutathione dehydrogenase / alcohol dehydrogenase: ACTI_13960, ACTI_73810; acetaldehyde dehydrogenase / alcohol dehydrogenase: adhE; alcohol dehydrogenase, propanol-preferring: ACTI_84080.
* cis-3-Chloroacrylic acid <=> cis-3-Chloroallyl aldehyde. cis-3-Chloroallyl aldehyde + H2O <=> cis-3-Chloroacrylic acid + 2 H+ (R05238, EC 1.2.1.3). Catalysed by aldehyde dehydrogenase (NAD+): ACTI_14680, ACTI_41620.
* cis-3-Chloroallyl aldehyde <=> cis-3-Chloro-2-propene-1-ol. cis-3-Chloro-2-propene-1-ol + NAD+ <=> cis-3-Chloroallyl aldehyde + NADH + H+ (R05234, EC 1.1.1.1). Catalysed by S-(hydroxymethyl)glutathione dehydrogenase / alcohol dehydrogenase: ACTI_13960, ACTI_73810; acetaldehyde dehydrogenase / alcohol dehydrogenase: adhE; alcohol dehydrogenase, propanol-preferring: ACTI_84080.
* Chloroacetic acid <=> Chloroacetaldehyde. Chloroacetaldehyde + NAD+ + H2O <=> Chloroacetic acid + NADH + H+ (R05286, EC 1.2.1.3). Catalysed by aldehyde dehydrogenase (NAD+): ACTI_14680, ACTI_41620.
* Chloroacetic acid <=> Glycolate. Chloroacetic acid + H2O <=> Glycolate + Hydrochloric acid (R05287, EC 3.8.1.3). Catalysed by haloacetate dehalogenase: ACTI_61710.
* Adipate semialdehyde <=> Adipate. Adipate semialdehyde + NADP+ + H2O <=> Adipate + NADPH + H+ (R05099, EC 1.2.1.4). Catalysed by NADP-dependent aldehyde dehydrogenase: ACTI_84790.
* 2-Chloromaleylacetate <=> 2-Maleylacetate. 2-Chloromaleylacetate + NADH <=> 2-Maleylacetate + NAD+ + Cl- (R05355, EC 1.3.1.32). Catalysed by maleylacetate reductase: ACTI_64320.
* Cobalt-precorrin 3 <=> Cobalt-precorrin 4. Cobalt-precorrin 3 + S-Adenosyl-L-methionine <=> Cobalt-precorrin 4 + S-Adenosyl-L-homocysteine (R05809, EC 2.1.1.131). Catalysed by precorrin-2 C20-methyltransferase / precorrin-3B C17-methyltransferase: cobI.
* L-Allothreonine <=> Glycine. L-Allothreonine <=> Glycine + Acetaldehyde (R06171, EC 4.1.2.48). Catalysed by threonine aldolase: ACTI_35750.
* 1D-chiro-Inositol <=> 1-Keto-D-chiro-inositol. 1D-chiro-Inositol + NAD+ <=> 1-Keto-D-chiro-inositol + NADH + H+ (R09951, EC 1.1.1.369). Catalysed by myo-inositol 2-dehydrogenase / D-chiro-inositol 1-dehydrogenase: iolG, ACTI_79430.
* Linamarin <=> Acetone cyanohydrin. Linamarin + H2O <=> Acetone cyanohydrin + beta-D-Glucose (R10040, EC 3.2.1.21). Catalysed by beta-glucosidase: ACTI_30650, ACTI_32630, ACTI_40290; beta-glucosidase: bglB, ACTI_68660.
* Propan-2-ol <=> Acetone. Propan-2-ol + NAD+ <=> Acetone + NADH + H+ (R10703, EC 1.1.1.-). Catalysed by NAD+-dependent secondary alcohol dehydrogenase Adh1: adh_2 (ACTI_76000).
* (S)-2-Aminobutanoate <=> 2-Oxobutanoate. (S)-2-Aminobutanoate + 2-Oxoglutarate <=> 2-Oxobutanoate + L-Glutamate (R10991, EC 2.6.1.42). Catalysed by branched-chain amino acid aminotransferase: ACTI_11310, ilvE2.
* (S)-2-Aminobutanoate <=> gamma-L-Glutamyl-L-2-aminobutyrate. ATP + L-Glutamate + (S)-2-Aminobutanoate <=> ADP + Orthophosphate + gamma-L-Glutamyl-L-2-aminobutyrate (R10993, EC 6.3.2.2). Catalysed by glutamate---cysteine ligase: gshA, egtA.
* Isomaltose <=> D-Glucose. Isomaltose + H2O <=> alpha-D-Glucose + D-Glucose (R01718, EC 3.2.1.10). Catalysed by oligo-1,6-glucosidase: ACTI_06230.
* Acyl-[acyl-carrier protein] <=> Acyl phosphate. Acyl-[acyl-carrier protein] + Orthophosphate <=> Acyl phosphate + Acyl-carrier protein (R12240, EC 2.3.1.274). Catalysed by phosphate acyltransferase: ACTI_10820.
* UDP-N-acetylmuramoyl-L-alanine <=> UDP-N-acetyl-alpha-D-muramoyl-L-alanyl-L-glutamate. ATP + UDP-N-acetylmuramoyl-L-alanine + L-Glutamate <=> ADP + Orthophosphate + UDP-N-acetyl-alpha-D-muramoyl-L-alanyl-L-glutamate (R12272, EC 6.3.2.53). Catalysed by UDP-N-acetylmuramoyl-L-alanine---L-glutamate ligase: murD (ACTI_38640).
* UDP-N-acetyl-alpha-D-muramoyl-L-alanyl-L-glutamate <=> UDP-N-acetylmuramoyl-L-alanyl-D-glutamate. ATP + UDP-N-acetyl-alpha-D-muramoyl-L-alanyl-L-glutamate + H2O <=> AMP + Diphosphate + UDP-N-acetylmuramoyl-L-alanyl-D-glutamate (R12271, EC 5.1.1.23). Catalysed by UDP-N-acetyl-alpha-D-muramoyl-L-alanyl-L-glutamate epimerase: ACTI_38630.
* Bilirubin <=> Biliverdin. Bilirubin + Oxidised coenzyme F420-(gamma-Glu)n <=> Biliverdin + Reduced coenzyme F420-(gamma-Glu)n (R12481, EC 1.3.98.-). Catalysed by F420H(2)-dependent biliverdin reductase: ACTI_77210.
* Daidzin <=> Daidzein. Daidzin + H2O <=> Daidzein + beta-D-Glucose (R13051, EC 3.2.1.21). Catalysed by beta-glucosidase: ACTI_30650, ACTI_32630, ACTI_40290; beta-glucosidase: bglB, ACTI_68660.
* Acyl-[acyl-carrier protein] + Malonyl-[acyl-carrier protein] <=> 3-Oxoacyl-[acyl-carrier protein] + CO2 + Acyl-carrier protein (R02768, EC 2.3.1.179). Catalysed by 3-oxoacyl-[acyl-carrier-protein] synthase II: fabF_1, fabF_2.

[Other genes on the map]
* atpB (ACTI_12130): (GenBank) ATP synthase subunit a [K02108]
* atpF (ACTI_12110): F-type H+-transporting ATPase subunit b [K02109]
* atpE (ACTI_12120): F-type H+-transporting ATPase subunit c [K02110]
* atpA (ACTI_12090): F-type H+/Na+-transporting ATPase subunit alpha [K02111; EC 7.1.2.2, 7.2.2.1]
* atpD (ACTI_12070): F-type H+/Na+-transporting ATPase subunit beta [K02112; EC 7.1.2.2, 7.2.2.1]
* atpH (ACTI_12100): F-type H+-transporting ATPase subunit delta [K02113]
* ACTI_12050: F-type H+-transporting ATPase subunit epsilon [K02114]
* atpG (ACTI_12080): F-type H+-transporting ATPase subunit gamma [K02115]
* coxA_1 (ACTI_29970): cytochrome c oxidase subunit I [K02274; EC 7.1.1.9]
* coxA_2 (ACTI_38990): cytochrome c oxidase subunit I [K02274; EC 7.1.1.9]
* coxA_3 (ACTI_58040): cytochrome c oxidase subunit I [K02274; EC 7.1.1.9]
* coxB (ACTI_35170): cytochrome c oxidase subunit II [K02275; EC 7.1.1.9]
* ACTI_35230: cytochrome c oxidase subunit III [K02276; EC 7.1.1.9]
* pbpB (ACTI_36280): cell division protein FtsI (penicillin-binding protein 3) [K03587; EC 3.4.16.4]
* ACTI_35240: quinol---cytochrome-c reductase cytochrome c subunit [K03889; EC 7.1.1.8]
* qcrA (ACTI_35250): quinol---cytochrome c reductase iron-sulfur subunit [K03890; EC 7.1.1.8]
* qcrB (ACTI_35260): quinol---cytochrome-c reductase cytochrome b subunit [K03891; EC 7.1.1.8]
* pbpA (ACTI_21800): penicillin-binding protein A [K05364]
* ACTI_04410: hypothetical protein [K07258; EC 3.4.16.4]
* ACTI_25790: hypothetical protein [K07258; EC 3.4.16.4]
* dacB (ACTI_18170): (GenBank) D-alanyl-D-alanine carboxypeptidase [K07259; EC 3.4.16.4, 3.4.21.-]
* ACTI_34390: hypothetical protein [K07260; EC 3.4.17.14]
* ACTI_48430: putative fatty acid desaturase [K22769; EC 1.14.19.-]
* ACTI_48440: stearoyl-CoA 9-desaturase NADPH oxidoreductase [K22770]
* ctaF (ACTI_35180): cytochrome c oxidase subunit IV [K27109; EC 7.1.1.9]

[Modules complete in this genome]
* Valine/isoleucine biosynthesis, pyruvate => valine / 2-oxobutanoate => isoleucine (M00019)
* Serine biosynthesis, glycerate-3P => serine (M00020)
* Tetrahydrofolate biosynthesis, GTP => THF (M00126)
* Histidine biosynthesis, PRPP => histidine (M00026)
* Ornithine biosynthesis, glutamate => ornithine (M00028)
* De novo purine biosynthesis, PRPP + glutamine => IMP (M00048)
* Adenine ribonucleotide biosynthesis, IMP => ADP,ATP (M00049)
* Guanine ribonucleotide biosynthesis, IMP => GDP,GTP (M00050)
* Pyrimidine ribonucleotide biosynthesis, UMP => UDP/UTP,CDP/CTP (M00052)
* Deoxyribonucleotide biosynthesis, ADP/GDP/CDP/UDP => dATP/dGTP/dCTP/dUTP (M00053)
* beta-Oxidation, acyl-CoA synthesis (M00086)
* Cysteine biosynthesis, homocysteine + serine => cysteine (M00338)
* NADH:quinone oxidoreductase, prokaryotes (M00144)
* Citrate cycle, first carbon oxidation, oxaloacetate => 2-oxoglutarate (M00010)
* Citrate cycle, second carbon oxidation, 2-oxoglutarate => oxaloacetate (M00011)
* Glyoxylate cycle (M00012)
* Glycolysis, core module involving three-carbon compounds (M00002)
* Gluconeogenesis, oxaloacetate => fructose-6P (M00003)
* PRPP biosynthesis, ribose-5P => PRPP (M00005)
* Pentose phosphate pathway, oxidative phase, glucose-6P => ribulose-5P (M00006)
* Glycolysis (Embden-Meyerhof pathway), glucose => pyruvate (M00001)
* NAD biosynthesis, aspartate => quinolinate => NAD (M00115)
* Pentose phosphate pathway, non-oxidative phase, fructose-6P => ribose-5P (M00007)
* Citrate cycle (TCA cycle, Krebs cycle) (M00009)
* Proline biosynthesis, glutamate => proline (M00015)
* Lysine biosynthesis, succinyl-DAP pathway, aspartate => lysine (M00016)
* Methionine biosynthesis, aspartate => homoserine => methionine (M00017)
* Threonine biosynthesis, aspartate => homoserine => threonine (M00018)
* Coenzyme A biosynthesis, pantothenate => CoA (M00120)
* Biotin biosynthesis, pimeloyl-ACP/CoA => biotin (M00123)
* C5 isoprenoid biosynthesis, non-mevalonate pathway (M00096)
* Lycopene biosynthesis, geranylgeranyl-PP => lycopene (M00097)
* Purine degradation, xanthine => urea (M00546)
* Cytochrome bc1 complex respiratory unit (M00151)
* Cytochrome c oxidase, prokaryotes (M00155)
* UDP-Glc biosynthesis, Glc => UDP-Glc (M00549)
* Betaine biosynthesis, choline => betaine (M00555)
* Glycine cleavage system (M00621)
* Galactose degradation, Leloir pathway, galactose => alpha-D-glucose-1P (M00632)
* Assimilatory nitrate reduction, nitrate => ammonia (M00531)
* UDP-Gal biosynthesis, Gal => UDP-Gal (M00554)
* Isoleucine biosynthesis, threonine => 2-oxobutanoate => isoleucine (M00570)
* F-type ATPase, prokaryotes and chloroplasts (M00157)
* Phosphate acetyltransferase-acetate kinase pathway, acetyl-CoA => acetate (M00579)
* Leucine biosynthesis, 2-oxoisovalerate => 2-oxoisocaproate (M00432)
* Fatty acid biosynthesis, initiation (M00082)
* CAM (Crassulacean acid metabolism), dark (M00168)
* Pyruvate oxidation, pyruvate => acetyl-CoA (M00307)
* beta-Oxidation (M00087)
* Phosphatidylethanolamine (PE) biosynthesis, PA => PS => PE (M00093)
* Arginine biosynthesis, ornithine => arginine (M00844)
* dTDP-L-Rha biosynthesis, Glc-1P => dTDP-L-Rha (M00793)
* Glycogen biosynthesis, glucose-1P => glycogen/starch (M00854)
* Lipoic acid biosynthesis, plants and bacteria, octanoyl-ACP => dihydrolipoyl-E2/H (M00881)
* Pyrimidine deoxyribonucleotide biosynthesis, UDP => dTTP (M00938)
* Proline degradation, proline => glutamate (M00970)
* Proline metabolism (M00972)
* UDP-GlcNAc biosynthesis, prokaryotes, Fru-6P => UDP-GlcNAc (M00909)
* Adenine ribonucleotide degradation, AMP => Urate (M00958)
* Pyridoxal phosphate biosynthesis, R5P + glyceraldehyde-3P + glutamine => pyridoxal-P (M00916)
* Menaquinone biosynthesis, futalosine pathway (M00930)
* UDP-MurNAc biosynthesis, Fru-6P => UDP-MurNAc (M00995)
* Ornithine-ammonia cycle (M00978)
* GDP-Man biosynthesis, Fru-6P => GDP-Man (M01000)
